One subsystem of panLactobacillus_jensenii (korem-lab/pymgpipe), a genome-scale metabolic model of an organism or community that the file does not name: 12 reactions.

1. Amide hydrolase
   Amide + H2O ⇌ R total + Ammonium  (cytosol)

2. D-Glyceraldehyde 3-phosphate phosphatase
   L-arginine + Glyceraldehyde 3-phosphate ⇌ H+ + L-N2-(2-Carboxyethyl)arginine + phosphate  (cytosol)

3. Carboxylic Acid Dissociation
   CO2 + H2O ⇌ H+ + Bicarbonate  (cytosol)

4. Peptidylproline Cis-Trans-Isomerase
   Peptidylproline-(Omega=0) ⇌ Peptidylproline-(Omega=180)  (cytosol)

5. S-Adenosyl-L-Methionine:tRNA Guanine N7-Methyltransferase;
   tRNA-Containing-N7-Methylguanine + S-Adenosyl-L-homocysteine + H+ ⇌ tRNA-Guanine + S-Adenosyl-L-methionine  (cytosol)

6. alcohol:NAD+ oxidoreductase
   2-Hydroxymethylnaphthalene + NAD+ ⇌ 2-Naphthaldehyde + H+ + NADH  (cytosol)

7. alcohol:NAD+ oxidoreductase
   1-Hydroxymethylnaphthalene + NAD+ ⇌ 1-Naphthaldehyde + H+ + NADH  (cytosol)

8. primary_alcohol:NAD+ oxidoreductase
   Primary alcohol + NAD+ ⇌ Aldehyde + H+ + NADH  (cytosol)

9. [Acetyl-CoA carboxylase] phosphate phosphohydrolase
   [Acetyl-CoA carboxylase] phosphate + H2O ⇌ [Acetyl-CoA carboxylase] + H+ + phosphate  (cytosol)

10. Secondary_alcohol:NAD+ oxidoreductase
   Secondary alcohol + NAD+ ⇌ H+ + Ketone + NADH  (cytosol)

11. CTP:D-Tagatose 6-Phosphate 1-Phosphotransferase
   D-tagatofuranose 6-phosphate(2-) + CTP ⇌ D-tagatofuranose 1,6-bisphosphate(4-) + CDP + H+  (cytosol)

12. ITP:D-Tagatose 6-Phosphate 1-Phosphotransferase
   D-tagatofuranose 6-phosphate(2-) + ITP(3-) ⇌ D-tagatofuranose 1,6-bisphosphate(4-) + H+ + IDP(3-)  (cytosol)

Subsystem: Miscellaneous